Path2Models BMID000000141532: Aminoacyl-tRNA biosynthesis
Organism: Coxiella burnetii (strain Dugway 5J108-111)
25 reactions and 49 genes.
The model assigns no subsystems; reactions are grouped by the KEGG pathway of their KEGG reaction, so a group may be only a fragment of its pathway. Arrows are two-way because the pipeline did not curate directions.

- (6S)-5,6,7,8-tetrahydrofolate + N-formylmethionyl-tRNA(fMet) <=> 10-formyltetrahydrofolate(2-) + Met-tRNA(Met) in the intracellular. 10-Formyltetrahydrofolate:L-methionyl-tRNA N-formyltransferase (EC 2.1.2.9), encoded by CBUD_2096.
- H(+) + diphosphate(3-) + AMP + Met-tRNA(Met) <=> ATP + L-methionine zwitterion + tRNA(Met) in the intracellular. L-Methionine:tRNAMet ligase (AMP-forming) (EC 6.1.1.10), encoded by CBUD_0308 or MetaCyc_GJTP_329_MONOMER.
- H(+) + ATP + L-cysteine zwitterion + tRNA(Cys) <=> diphosphate(3-) + AMP + L-cysteinyl-tRNA(Cys) in the intracellular. L-Cysteine:tRNA(Cys) ligase (AMP-forming) (EC 6.1.1.16), encoded by CBUD_0530 or MetaCyc_GJTP_567_MONOMER.
- ATP + L-glutamate + tRNA(Glu) <=> diphosphate(3-) + AMP + L-glutamyl-tRNA(Glu) in the intracellular. L-glutamate:tRNA(Glu) ligase (AMP-forming) (EC 6.1.1.17, 6.1.1.24), encoded by CBUD_0531 or CBUD_1892 or MetaCyc_GJTP_568_MONOMER or MetaCyc_GJTP_1990_MONOMER.
- H2O + ATP + L-glutamine zwitterion + L-glutamyl-tRNA(Glu) <=> 2 H(+) + ADP + L-glutamate + Gln-tRNA(Gln) + phosphate in the intracellular. Glu-tRNA(Gln):L-glutamine amido-ligase(ADP-forming) (EC 6.3.5.7), encoded by CBUD_0517 or CBUD_0518 or CBUD_0519 or MetaCyc_GJTP_554_MONOMER or MetaCyc_GJTP_555_MONOMER.
- H(+) + diphosphate(3-) + AMP + Gln-tRNA(Gln) <=> ATP + L-glutamine zwitterion + tRNA(Gln) in the intracellular. L-Glutamine:tRNA(Gln) ligase (AMP-forming) (EC 6.1.1.18), no gene assigned.
- H2O + ATP + L-glutamine zwitterion + L-aspartyl-tRNA(Asn) <=> 2 H(+) + ADP + L-glutamate + Asn-tRNA(Asn) + phosphate in the intracellular. Asp-tRNA(Asn):L-glutamine amido-ligase (ADP-forming) (EC 6.3.5.6), encoded by CBUD_0517 or CBUD_0518 or CBUD_0519.
- H(+) + diphosphate(3-) + AMP + Asn-tRNA(Asn) <=> L-asparagine zwitterion + ATP + tRNA(Asn) in the intracellular. L-Asparagine:tRNA(Asn) ligase (AMP-forming) (EC 6.1.1.22), no gene assigned.
- H(+) + ATP + tRNA(Gln) + L-glutamate <=> diphosphate(3-) + AMP + L-glutamyl-tRNA(Glu) in the intracellular. L-Glutamate:tRNA(Gln) ligase (AMP-forming) (EC 6.1.1.24), encoded by MetaCyc_GJTP_1990_MONOMER.
- H(+) + diphosphate(3-) + AMP + L-isoleucyl-tRNA(Ile) <=> L-isoleucine zwitterion + ATP + tRNA(Ile) in the intracellular. L-Isoleucine:tRNA(Ile) ligase (AMP-forming) (EC 6.1.1.5), encoded by CBUD_1672 or MetaCyc_GJTP_1769_MONOMER.
- H(+) + diphosphate(3-) + AMP + L-histidyl-tRNA(His) <=> L-histidine zwitterion + ATP + tRNA(His) in the intracellular. L-Histidine:tRNA(His) ligase (AMP-forming) (EC 6.1.1.21), encoded by CBUD_1332 or MetaCyc_GJTP_1415_MONOMER.
- H(+) + diphosphate(3-) + AMP + L-phenylalanyl-tRNA(Phe) <=> ATP + tRNA(Phe) + L-phenylalanine in the intracellular. L-Phenylalanine:tRNA(Ala) ligase (AMP-forming) (EC 6.1.1.20), encoded by CBUD_1410 or CBUD_1411 or MetaCyc_GJTP_1495_MONOMER or MetaCyc_GJTP_1496_MONOMER.
- 2 H(+) + diphosphate(3-) + AMP + Arg-tRNA(Arg) <=> ATP + L-argininium(1+) + tRNA(Arg) in the intracellular. L-Arginine:tRNA(Arg) ligase (AMP-forming) (EC 6.1.1.19), encoded by CBUD_2109 or MetaCyc_GJTP_2216_MONOMER.
- H(+) + diphosphate(3-) + AMP + glycyl-tRNA(Gly) <=> glycine + ATP + tRNA(Gly) in the intracellular. glycine:tRNA(Gly) ligase (AMP-forming) (EC 6.1.1.14), encoded by CBUD_0207 or CBUD_0208 or MetaCyc_GJTP_223_MONOMER or MetaCyc_GJTP_224_MONOMER.
- ATP + L-aspartate(1-) + tRNA(Asp) <=> diphosphate(3-) + AMP + L-aspartyl-tRNA(Asn) in the intracellular. L-Aspartate:tRNA(Asp) ligase (AMP-forming) (EC 6.1.1.12, 6.1.1.23), encoded by CBUD_0423 or MetaCyc_GJTP_454_MONOMER.
- H(+) + diphosphate(3-) + AMP + L-seryl-tRNA(Ser) <=> ATP + L-serine + tRNA(Ser) in the intracellular. L-Serine:tRNA(Ser) ligase (AMP-forming) (EC 6.1.1.11), encoded by CBUD_1278 or MetaCyc_GJTP_1358_MONOMER.
- H(+) + ATP + L-serine + tRNA(Sec) <=> diphosphate(3-) + AMP + L-seryl-tRNA(Sec) in the intracellular. L-serine:tRNASec ligase (AMP-forming) (EC 6.1.1.11), encoded by CBUD_1278 or MetaCyc_GJTP_1358_MONOMER.
- H(+) + diphosphate(3-) + AMP + L-valyl-tRNA(Val) <=> L-valine zwitterion + ATP + tRNA(Val) in the intracellular. L-Valine:tRNAVal ligase (AMP-forming) (EC 6.1.1.9), encoded by CBUD_0874 or MetaCyc_GJTP_933_MONOMER.
- H(+) + diphosphate(3-) + AMP + Ala-tRNA(Ala) <=> ATP + L-alanine zwitterion + tRNA(Ala) in the intracellular. L-Alanine:tRNA(Ala) ligase (AMP-forming) (EC 6.1.1.7), encoded by CBUD_0990 or MetaCyc_GJTP_1047_MONOMER.
- H(+) + ATP + L-lysinium(1+) + MNXM95609 <=> diphosphate(3-) + AMP + L-lysyl-tRNA(Lys) in the intracellular. L-Lysine:tRNALys ligase (AMP-forming) (EC 6.1.1.6), encoded by CBUD_0046 or CBUD_1642 or MetaCyc_GJTP_1738_MONOMER.
- H(+) + diphosphate(3-) + AMP + Leu-tRNA(Leu) <=> L-leucine zwitterion + ATP + tRNA(Leu) in the intracellular. L-Leucine:tRNA(Leu) ligase (AMP-forming) (EC 6.1.1.4), encoded by CBUD_1506 or MetaCyc_GJTP_1592_MONOMER.
- H(+) + diphosphate(3-) + AMP + L-threonyl-tRNA(Thr) <=> L-threonine zwitterion + ATP + tRNA(Thr) in the intracellular. L-Threonine:tRNA(Thr) ligase (AMP-forming) (EC 6.1.1.3), encoded by CBUD_1415 or MetaCyc_GJTP_1501_MONOMER.
- H(+) + diphosphate(3-) + AMP + L-tryptophyl-tRNA(Trp) <=> ATP + tRNA(Trp) + L-tryptophan zwitterion in the intracellular. L-Tryptophan -tRNA(Trp) ligase (AMP-forming) (EC 6.1.1.2), encoded by CBUD_2145 or MetaCyc_GJTP_2254_MONOMER.
- H(+) + diphosphate(3-) + AMP + L-tyrosyl-tRNA(Tyr) <=> ATP + L-tyrosine zwitterion + tRNA(Tyr) in the intracellular. L-Tyrosine:tRNA(Tyr) ligase (AMP-forming) (EC 6.1.1.1), encoded by CBUD_1919 or MetaCyc_GJTP_2019_MONOMER.
- H(+) + diphosphate(3-) + AMP + L-prolyl-tRNA(Pro) <=> L-proline + ATP + tRNA(Pro) in the intracellular. L-proline:tRNA(Pro) ligase (AMP-forming) (EC 6.1.1.15), encoded by CBUD_2026 or MetaCyc_GJTP_2133_MONOMER.